One subsystem of 230_or_mb1_mdr_rdr_dp_mb2_lib_bz_fix (JorgeAEP/JorgeEspejel_MasterThesis), a genome-scale metabolic model of an organism or community that the file does not name: 5 reactions and 2 genes.
The model file names no subsystems; reactions are grouped by the subsystem or pathway that their identifiers have in BiGG, VMH, KEGG or MetaCyc, so a group may be only a fragment of its pathway.

1. Catechol 1,2-dioxygenase;, EC 1.13.11.1
   Catechol + O2 -> Cis,cis-Muconate + 2 H+  (cytosol)
   Genes: OLAFBI_03744

2. Muconate cycloisomerase, EC 5.5.1.1
   Cis,cis-Muconate + H+ <-> Mucolactone  (cytosol)

3. Mucolactone isomerase, EC 5.3.3.4
   Mucolactone <-> 5-Oxo-4,5-dihydrofuran-2-acetate  (cytosol)

4. 3-oxoadipate enol-lactone hydrolase, EC 3.1.1.24
   5-Oxo-4,5-dihydrofuran-2-acetate + H2O -> 3-Oxoadipate + H+  (cytosol)
   Genes: OLAFBI_03156

5. 3-oxoadipate CoA-transferase, EC 2.8.3.6
   3-Oxoadipate + Succinyl-CoA -> 3-Oxoadipyl-CoA + Succinate  (cytosol)

Subsystem: Aromatic Compounds Degradation, B Ketoadipate pathway